ArabidopsisCoreModel (emilpaulitz/PCM): Riboflavin metabolism
Organism: an organism or community that the file does not name
4 reactions and 3 genes.

reaction | equation | compartment | EC | gene rule | PMID
R07281: D-ribulose 5-phosphate formate-lyase (L-3,4-dihydroxybutan-2-one 4-phosphate-forming) | H+ + Ribulose 5-phosphate => Formate + L-3,4-Dihydroxybutan-2-one 4-phosphate | chloroplast | 4.1.99.12 | LOC107780053 or NW_015799836.1_prot_XP_016466927.1_5919 or NW_015947625.1_prot_XP_016489230.1_79775 | -
R04457: lumazine synthase; 2.5.1.78 | 5-Amino-6-(1-D-ribitylamino)uracil + L-3,4-Dihydroxybutan-2-one 4-phosphate <=> 2 H2O + 2 H+ + Orthophosphate + 6,7-Dimethyl-8-(D-ribityl)lumazine | chloroplast | 2.5.1.78 | - | -
R00549: riboflavin kinase; 2.7.1.26 | H+ + ATP + Riboflavin => ADP + FMN; Riboflavin-5-phosphate | chloroplast | 2.7.1.26 | - | -
R00161: FAD synthase; 2.7.7.2 | H+ + ATP + FMN; Riboflavin-5-phosphate => Diphosphate, Pyrophosphate + FAD; Flavin adenine dinucleotide | chloroplast | 2.7.7.2 | - | -

Genes: LOC107780053, NW_015799836.1_prot_XP_016466927.1_5919, NW_015947625.1_prot_XP_016489230.1_79775